Vitamins and Cofactor Biosynthesis in an organism or community that the file does not name
Subsystem of SRR9206512.asm1 (Gibbons-Lab/2021_microbiome_course_data), a genome-scale metabolic model of an organism or community that the file does not name. It holds 5 reactions and 3 genes.
The model file names no subsystems; reactions are grouped by the subsystem or pathway that their identifiers have in BiGG, VMH, KEGG or MetaCyc, so a group may be only a fragment of its pathway.

- 4-Amino-5-hydroxymethyl-2-methylpyrimidine + CTP -> 4-Amino-2-methyl-5-phosphomethylpyrimidine + CDP + H+ in the cytosol. Hydroxymethylpyrimidine kinase (CTP), encoded by k141_138_99.
- 4-Amino-5-hydroxymethyl-2-methylpyrimidine + UTP -> 4-Amino-2-methyl-5-phosphomethylpyrimidine + H+ + UDP in the cytosol. Hydroxymethylpyrimidine kinase (UTP), encoded by k141_138_99.
- 4-Amino-5-hydroxymethyl-2-methylpyrimidine + GTP -> 4-Amino-2-methyl-5-phosphomethylpyrimidine + GDP + H+ in the cytosol. Hydroxymethylpyrimidine kinase (GTP), encoded by k141_138_99.
- FADH2 + H+ + 5,10-Methylenetetrahydrofolate -> 5-Methyltetrahydrofolate + FAD in the cytosol. 5,10-methylenetetrahydrofolate reductase (FADH2) (EC 1.7.99.5), encoded by k141_191_62.
- D-4'-Phosphopantothenate + CTP + L-Cysteine -> N-((R)-4-Phosphopantothenoyl)-L-cysteine + CDP + H+ + Phosphate in the cytosol. Phosphopantothenate-cysteine ligase (EC 6.3.2.5), encoded by k141_110_6.

Genes: k141_138_99, k141_191_62, k141_110_6